EMBL GEMs Chryseobacterium solincola DSM 22468: Murein Biosynthesis
Organism: Chryseobacterium solincola DSM 22468
10 reactions and 6 genes.
The model file names no subsystems; reactions are grouped by the subsystem or pathway that their identifiers have in BiGG, VMH, KEGG or MetaCyc, so a group may be only a fragment of its pathway.

1. Murein D,D-carboxypeptidase (murein5p3p) (periplasm), EC 3.4.16.4
   H2O + Two linked disacharide pentapeptide and tripeptide murein units (uncrosslinked, middle of chain) → D-Alanine + Two linked disacharide tetrapeptide and tripeptide murein units (uncrosslinked, middle of chain)  (periplasm)
   Genes: WP_039344018.1 or WP_039344999.1

2. Murein polymerizing transglycosylase
   2 Undecaprenyl-diphospho-N-acetylmuramoyl-(N-acetylglucosamine)-L-ala-D-glu-meso-2,6-diaminopimeloyl-D-ala-D-ala [cytosol] → 2 H+ [cytosol] + 2 Undecaprenyl diphosphate [cytosol] + Two linked disacharide pentapeptide murein units (uncrosslinked, middle of chain) [periplasm]
   Genes: WP_039342313.1 or WP_039342500.1 or WP_039344276.1

3. Murein crosslinking transpeptidase 1A:(A2pm->D-ala) (periplasm)
   Two linked disacharide pentapeptide murein units (uncrosslinked, middle of chain) → D-Alanine + Two disacharide linked murein units, pentapeptide crosslinked tetrapeptide (A2pm->D-ala) (middle of chain)  (periplasm)
   Genes: WP_039342271.1

4. Murein D,D-carboxypeptidase (murein5px4p) (periplasm), EC 3.4.16.4
   H2O + Two disacharide linked murein units, pentapeptide crosslinked tetrapeptide (A2pm->D-ala) (middle of chain) → D-Alanine + Two disacharide linked murein units, tetrapeptide corsslinked tetrapeptide (A2pm->D-ala) (middle of chain)  (periplasm)
   Genes: WP_039344018.1 or WP_039344999.1

5. Murein crosslinking transpeptidase 1B:(A2pm->A2pm) (periplasm)
   Two linked disacharide pentapeptide murein units (uncrosslinked, middle of chain) → D-Alanyl-D-alanine + Two disacharide linked murein units, pentapeptide corsslinked tripeptide (A2pm->A2pm) (middle of chain)  (periplasm)
   Genes: WP_039342271.1

6. Murein D,D-carboxypeptidase (murein5p5p) (periplasm), EC 3.4.16.4
   H2O + Two linked disacharide pentapeptide murein units (uncrosslinked, middle of chain) → D-Alanine + Two linked disacharide pentapeptide and tetrapeptide murein units (uncrosslinked, middle of chain)  (periplasm)
   Genes: WP_039344018.1 or WP_039344999.1

7. Murein D,D-carboxypeptidase (murein5p4p) (periplasm), EC 3.4.16.4
   H2O + Two linked disacharide pentapeptide and tetrapeptide murein units (uncrosslinked, middle of chain) → D-Alanine + Two linked disacharide tetrapeptide murein units (uncrosslinked, middle of chain)  (periplasm)
   Genes: WP_039344018.1 or WP_039344999.1

8. Murein polymerizing transglycosylase 2 (three linked units)
   Undecaprenyl-diphospho-N-acetylmuramoyl-(N-acetylglucosamine)-L-ala-D-glu-meso-2,6-diaminopimeloyl-D-ala-D-ala [cytosol] + Two linked disacharide pentapeptide murein units (uncrosslinked, middle of chain) [periplasm] → H+ [cytosol] + Undecaprenyl diphosphate [cytosol] + Three linked disacharide pentapeptide murein units (uncrosslinked, middle of chain) [periplasm]
   Genes: WP_039344276.1

9. Murein crosslinking transpeptidase 1A:(A2pm->D-ala) (periplasm)
   Three linked disacharide pentapeptide murein units (uncrosslinked, middle of chain) → 2 D-Alanine + Three disacharide linked murein units (pentapeptide crosslinked tetrapeptide (A2pm->D-ala) tetrapeptide corsslinked tetrapeptide (A2pm->D-ala)) (middle of chain)  (periplasm)
   Genes: WP_039342271.1

10. Murein D,D-carboxypeptidase (murein5px4px4p) (periplasm), EC 3.4.16.4
   H2O + Three disacharide linked murein units (pentapeptide crosslinked tetrapeptide (A2pm->D-ala) tetrapeptide corsslinked tetrapeptide (A2pm->D-ala)) (middle of chain) → D-Alanine + Three disacharide linked murein units (tetrapeptide crosslinked tetrapeptide (A2pm->D-ala) & tetrapeptide corsslinked tetrapeptide (A2pm->D-ala)) (middle of chain)  (periplasm)
   Genes: WP_039344018.1 or WP_039344999.1